Riboflavin metabolism in Lacticaseibacillus casei
Subsystem of Lactobacillus casei strain 844_LCAS (Tjmoutinho/Lactobacillus), a genome-scale metabolic model of Lacticaseibacillus casei. It holds 3 reactions and 2 genes.
The model file names no subsystems; reactions are grouped by the subsystem or pathway that their identifiers have in BiGG, VMH, KEGG or MetaCyc, so a group may be only a fragment of its pathway.

- ATP + Riboflavin <-> ADP + FMN + H+ in the cytosol. ATP:riboflavin 5'-phosphotransferase (EC 2.7.1.26), encoded by 1582__SBML_DOTSBML_DOT__peg.2443 and 1582__SBML_DOTSBML_DOT__peg.2443.
- ATP + FMN -> PPi + FAD in the cytosol. ATP:FMN adenylyltransferase (EC 2.7.7.2), encoded by 1582__SBML_DOTSBML_DOT__peg.2443 and 1582__SBML_DOTSBML_DOT__peg.2443.
- H2O + H+ + 2,5-Diamino-6-(5'-phosphoribosylamino)-4-pyrimidineone -> NH3 + 5-Amino-6--5-phosphoribosylaminouracil in the cytosol. 2,5-Diamino-6-hydroxy-4-(5-phosphoribosylamino)-pyrimidine 2-aminohydrolase (EC 3.5.4.26), encoded by 1582__SBML_DOTSBML_DOT__peg.537.